Pyrimidine metabolism in an organism or community that the file does not name
Subsystem of SRR9274944.asm1 (Gibbons-Lab/2021_microbiome_course_data), a genome-scale metabolic model of an organism or community that the file does not name. It holds 5 reactions and 4 genes.
The model file names no subsystems; reactions are grouped by the subsystem or pathway that their identifiers have in BiGG, VMH, KEGG or MetaCyc, so a group may be only a fragment of its pathway.

reaction | equation | compartment | EC | gene rule | PMID
DCMPDA: DCMP deaminase | DCMP + H2O + H+ -> DUMP + Ammonium | cytosol | 3.5.4.12 | k141_25_262 | -
DCTPD2: DCTP deaminase | CTP + H2O + H+ -> Ammonium + UTP | cytosol | 3.5.4.13 | k141_27_42 | -
RNTR4_2 | Reduced FMN + UTP -> DUTP + FMN C17H19N4O9P + H2O | cytosol | - | k141_26_21 | -
PYK5: Pyruvate kinase(5) | H+ + IDP + Phosphoenolpyruvate -> ITP + Pyruvate | cytosol | 2.7.1.40 | k141_18_25 | -
RNTR3_2 | CTP + Reduced FMN -> DCTP + FMN C17H19N4O9P + H2O | cytosol | - | k141_26_21 | -

Genes: k141_25_262, k141_27_42, k141_18_25, k141_26_21